L-tryptophan degradation X (mammalian, via tryptamine) in Thalassiosira pseudonana
Subsystem of 16bestgem Thalassiosira pseudonana, a genome-scale metabolic model of Thalassiosira pseudonana. It holds 4 reactions and 36 genes.

1. indole acetaldehyde reductase (1.1.1.191-RXN)
   (indol-3-yl)ethanol + NADP+ <=> H+ + NADPH + (indol-3-yl)acetaldehyde  (cytosol)
   Genes: (THAPSDRAFT_40021) or (THAPSDRAFT_261394) or (THAPSDRAFT_21238) or (THAPSDRAFT_36960) or (THAPSDRAFT_21386 and THAPSDRAFT_7516) or (THAPSDRAFT_40385 and THAPSDRAFT_12292) or (THAPSDRAFT_23196) or (THAPSDRAFT_32493) or (THAPSDRAFT_11938) or (THAPSDRAFT_261802) or (THAPSDRAFT_21722 and THAPSDRAFT_7645 and THAPSDRAFT_23137) or (THAPS_264496) or (THAPS_7191) or (THAPSDRAFT_22197) or (THAPS_28998) or (THAPSDRAFT_30895) or (THAPS_7037)

2. Indole-3-acetaldehyde:NAD+ oxidoreductase (RXN-10715)
   (indol-3-yl)acetaldehyde + NAD+ + H2O => NADH + 2 H+ + (indol-3-yl)acetate  (cytosol)
   Genes: (THAPSDRAFT_21238) or (THAPSDRAFT_268550 and THAPSDRAFT_25016) or (THAPS_35420) or (THAPSDRAFT_24233) or (THAPSDRAFT_34368) or (THAPSDRAFT_268550) or (THAPSDRAFT_25016) or (THAPSDRAFT_268262) or (THAPSDRAFT_25495) or (THAPSDRAFT_32789)

3. L-Tryptophan decarboxy-lyase (AROMATIC-L-AMINO-ACID-DECARBOXYLASE-RXN)
   L-tryptophan + H+ => tryptamine + CO2  (cytosol)
   Genes: (THAPSDRAFT_264347) or (THAPSDRAFT_31358)

4. Tryptamine:oxygen oxidoreductase(deaminating)(flavin-containing) (RXN-1401)
   tryptamine + H2O + dioxygen => ammonium + (indol-3-yl)acetaldehyde + hydrogen peroxide  (cytosol)
   Genes: (THAPSDRAFT_2065) or (THAPSDRAFT_261310 and THAPS_38189 and THAPSDRAFT_25059) or (THAPSDRAFT_262585)

Genes: THAPSDRAFT_40021, THAPSDRAFT_261394, THAPSDRAFT_21238, THAPSDRAFT_36960, THAPSDRAFT_21386, THAPSDRAFT_7516, THAPSDRAFT_40385, THAPSDRAFT_12292, THAPSDRAFT_23196, THAPSDRAFT_32493, THAPSDRAFT_11938, THAPSDRAFT_261802, THAPSDRAFT_21722, THAPSDRAFT_7645, THAPSDRAFT_23137, THAPS_264496, THAPS_7191, THAPSDRAFT_22197, THAPS_28998, THAPSDRAFT_30895, THAPS_7037, THAPSDRAFT_264347, THAPSDRAFT_31358, THAPSDRAFT_268550, THAPSDRAFT_25016, THAPS_35420, THAPSDRAFT_24233, THAPSDRAFT_34368, THAPSDRAFT_268262, THAPSDRAFT_25495, THAPSDRAFT_32789, THAPSDRAFT_2065, THAPSDRAFT_261310, THAPS_38189, THAPSDRAFT_25059, THAPSDRAFT_262585